One subsystem of halo_metacycmodel_80 (Halo-GEM), a genome-scale metabolic model of an organism that the file does not name: 5 reactions and 6 genes.

1. UTP-glucose-1-phosphate uridylyltransferase;UTP--glucose-1-phosphate uridylyltransferase;UDP-glucose pyrophosphorylase;UTPmdashglucose-1-phosphate uridylyltransferase;UTP:glucose-1-phosphate uridylyltransferase;UDP-galactose/glucose pyrophosphorylase;UDP-D-glucose pyrophosphorylase, EC 2.7.7.64, 2.7.7.9
   alpha-D-glucopyranose 1-phosphate + H+ + UTP <=> UDP-alpha-D-glucose + diphosphate  (system)
   Genes: g0541
   Evidence: PMID 16829585

2. diacylglycerol kinase, EC 2.7.1.107
   ATP + 1,2-Diacyl-sn-glycerol => ADP + 1-acyl-2-hexadecenoyl-sn-glycero-3-phosphate + H+  (system)
   Genes: g1217

3. phosphatidate cytidylyltransferase;CTP:phosphatidate cytidyltransferase;CDP-diacylglycerol synthase, EC 2.7.7.41
   CTP + 1-acyl-2-hexadecenoyl-sn-glycero-3-phosphate + H+ => CDP-DAG + diphosphate  (system)
   Genes: g2464

4. CDP-diacylglycerol glycerol-3-phosphate 3-phosphatidyltransferase;phosphatidylglycerophosphate synthase;CDP-diacylglycerol--glycerol-3-phosphate 3-phosphatidyltransferase;phosphatidylglycerolphosphate synthase, EC 2.7.8.5
   CDP-DAG + sn-glycerol 3-phosphate => CMP + 1-(3-sn-phosphatidyl)-sn-glycerol 3-phosphate + H+  (system)
   Genes: g3241

5. phosphatidylglycerophosphatase;phosphatidylglycerolphosphate phosphatase, EC 3.1.3.27
   1-(3-sn-phosphatidyl)-sn-glycerol 3-phosphate + H2O => L-1-PHOSPHATIDYL-GLYCEROL + phosphate  (system)
   Genes: g0628 or g0888

Genes: g0541, g1217, g2464, g3241, g0628, g0888

Subsystem: type I lipoteichoic acid biosynthesis (S. aureus)